One subsystem of Lreu_ca_gp_standardlized (Lactobacillus_reuteri_MM41A_GEM), a genome-scale metabolic model of Limosilactobacillus reuteri: 10 reactions and 9 genes.
The model file names no subsystems; reactions are grouped by the subsystem or pathway that their identifiers have in BiGG, VMH, KEGG or MetaCyc, so a group may be only a fragment of its pathway.

reaction | equation | compartment | EC | gene rule | PMID
Alanyl aminopeptidase (cys-gly) | Cys-Gly + H2O => L-Cysteine + Glycine | cytosol | 3.4.11.1, 3.4.11.2, 3.4.11.23 | G_MBLCLPDI_00685 or G_MBLCLPDI_02048 | -
Cysteine synthase  Thiosulfate | O-Acetyl-L-serine + Reduced thioredoxin + Thiosulfate <=> Acetate + L-Cysteine + H+ + Sulfite + Oxidized thioredoxin | cytosol | 2.5.1.47, 2.5.1.49, 4.2.99.8 | G_MBLCLPDI_01948 | -
Cysteine Desulfhydrase | L-Cysteine + H2O => Hydrogen sulfide + Ammonium + Pyruvate | cytosol | 4.4.1.1, 4.4.1.28, 4.4.1.8 | G_MBLCLPDI_00320 | -
Cysteine synthase | O-Acetyl-L-serine + Hydrogen sulfide => Acetate + L-Cysteine + H+ | cytosol | 2.5.1.47, 2.5.1.65 | G_MBLCLPDI_01711 or G_MBLCLPDI_01948 | -
Cysteine desulfurase | L-Cysteine => L-Alanine + Sulfur | cytosol | - | G_MBLCLPDI_00552 | -
Cysteine synthase | O-Acetyl-L-serine + Hydrogen sulfide => Acetate + L-Cysteine | cytosol | 2.5.1.47, 2.5.1.65 | G_MBLCLPDI_01948 | -
Sulfite reductase (NADPH2) | 5 H+ + 3 Nicotinamide adenine dinucleotide phosphate - reduced + Sulfite => 3 H2O + Hydrogen sulfide + 3 Nicotinamide adenine dinucleotide phosphate | cytosol | 1.8.1.2 | - | -
Sulfate adenyltransferase | ATP + GTP + H2O + Sulfate => Adenosine 5'-phosphosulfate + GDP + Phosphate + Diphosphate | cytosol | 2.7.7.4 | G_MBLCLPDI_00733 or G_MBLCLPDI_00793 | -
Serine O-acetyltransferase | Acetyl-CoA + L-Serine <=> O-Acetyl-L-serine + Coenzyme A | cytosol | 2.3.1.30 | G_MBLCLPDI_00982 | -
O-acetyl-L-serine sulfhydrylase | O-Acetyl-L-serine + Thiosulfate => Acetate + S-Sulfo-L-cysteine | cytosol | 2.5.1.47 | G_MBLCLPDI_01948 | -

Subsystem: Cysteine Metabolism